One subsystem of AGORA2 Escherichia coli KTE104, a genome-scale metabolic model of Escherichia coli KTE104, version 2.01: 3 reactions and 2 genes.

reaction | equation | compartment | EC | gene rule | PMID
6, 7-Dihydropteridine Reductase | 6,7-dihydrobiopterin + H+ + NADH => NAD+ + 5,6,7,8-tetrahydrobiopterin | cytosol | 1.5.1.34 | WI5_RS22575 | -
GTP Cyclohydrolase I | GTP + H2O => 7,8-dihydroneopterin 3-triphosphate(4-) + Formate + H+ | cytosol | 3.5.4.16 | 1169372.3.2289_1.peg | -
NADPH:6, 7-Dihydropteridine Oxidoreductase Ec:1.5.1.34 | 6,7-dihydrobiopterin + H+ + NADPH => NADP+ + 5,6,7,8-tetrahydrobiopterin | cytosol | - | WI5_RS22575 | -

Subsystem: Tetrahydrobiopterin metabolism